One subsystem of AGORA2 Enterobacter hormaechei YT3, a genome-scale metabolic model of Enterobacter hormaechei YT3, version 2.01: 38 reactions and 47 genes.

- Water + Salicin 6-phosphate -> 2-(Hydroxymethyl)phenol + D-Glucose 6-phosphate in the cytosol. 6-phospho-beta-glucosidase (EC 3.2.1.86), encoded by g.31510.CDS.1596 or g.31510.CDS.3036 or g.31510.CDS.3680 or g.31510.CDS.216. MetaNetX MNXR68225.
- D-Glucose 6-phosphate <-> beta-D-glucose 6-phosphate in the cytosol. alpha-D-Glucose 6-phosphate ketol-isomerase (EC 5.3.1.9), encoded by g.31510.CDS.1801 or g.31510.CDS.422. MetaNetX MNXR69084.
- beta-D-glucose 6-phosphate <-> D-Fructose 6-phosphate in the cytosol. beta-D-Glucose 6-phosphate ketol-isomerase (EC 5.3.1.9), encoded by g.31510.CDS.422 or g.31510.CDS.1801. MetaNetX MNXR82946.
- ATP + D-Fructose 6-phosphate -> ADP + D-Fructose 1,6-bisphosphate + proton in the cytosol. Phosphofructokinase (EC 2.7.1.11), encoded by 1260282.3.2712_23.peg. MetaNetX MNXR102507.
- D-Fructose 1,6-bisphosphate <-> Dihydroxyacetone phosphate + Glyceraldehyde 3-phosphate in the cytosol. Fructose-Bisphosphate Aldolase (EC 4.1.2.13), encoded by 1260282.3.1652_4.peg or 1260282.3.3798_5.peg. Rhea 14732; KEGG R01068; MetaNetX MNXR99459.
- Dihydroxyacetone phosphate <-> Glyceraldehyde 3-phosphate in the cytosol. Triose-Phosphate Isomerase (EC 5.3.1.1), encoded by 1260282.3.3141_45.peg. KEGG R01015; MetaNetX MNXR104918.
- Glyceraldehyde 3-phosphate + Nicotinamide adenine dinucleotide + hydrogenphosphate <-> 3-Phospho-D-glyceroyl phosphate + proton + Nicotinamide adenine dinucleotide - reduced in the cytosol. Glyceraldehyde-3-Phosphate Dehydrogenase (EC 1.2.1.12, 1.2.1.59), encoded by 1260282.3.2014_11.peg or 1260282.3.2759_11.peg. Rhea 10303; KEGG R01061; MetaNetX MNXR100040.
- 3-Phospho-D-glyceroyl phosphate + Water -> 3-Phospho-D-glycerate + proton + hydrogenphosphate in the cytosol. Acylphosphatase (EC 3.6.1.7), encoded by g.31510.CDS.2920. KEGG R01515; MetaNetX MNXR95410.
- 3-Phospho-D-glycerate + ATP <-> 3-Phospho-D-glyceroyl phosphate + ADP in the cytosol. Phosphoglycerate Kinase (EC 2.7.2.3), encoded by 1260282.3.3797_30.peg. Rhea 14804; KEGG R01512; MetaNetX MNXR102538.
- 3-Phospho-D-glyceroyl phosphate <-> 2,3-bisphosphonato-D-glycerate(5-) + proton in the cytosol. Diphosphoglyceromutase (EC 5.4.2.4), encoded by g.31510.CDS.1734. MetaNetX MNXR97765.
- Glyceraldehyde 3-phosphate + Nicotinamide adenine dinucleotide phosphate + hydrogenphosphate <-> 3-Phospho-D-glyceroyl phosphate + proton + Nicotinamide adenine dinucleotide phosphate - reduced in the cytosol. D-Glyceraldehyde-3-phosphate:NADP+ oxidoreductase(phosphorylating) (EC 1.2.1.13, 1.2.1.59), encoded by 1260282.3.652_12.peg. MetaNetX MNXR50925.
- D-Glycerate 2-phosphate <-> 3-Phospho-D-glycerate in the cytosol. Phosphoglycerate Mutase (EC 5.4.2.1, 5.4.2.11, 5.4.2.12), encoded by 1260282.3.4427_33.peg or 1260282.3.588_33.peg. Rhea 15904; KEGG R01518; MetaNetX MNXR102547.
- D-Fructose 1,6-bisphosphate + Water -> D-Fructose 6-phosphate + hydrogenphosphate in the cytosol. Fructose-Bisphosphatase (EC 3.1.3.11), encoded by 1260282.3.3145_10.peg or 1260282.3.761_8.peg. MetaNetX MNXR99465.
- D-Glucose 6-phosphate <-> D-Fructose 6-phosphate in the cytosol. Glucose-6-Phosphate Isomerase (EC 5.3.1.9), encoded by 1260282.3.559_27.peg or 1260282.3.560_28.peg or 1260282.3.953_27.peg. MetaNetX MNXR102535.
- beta D-Glucose 1-phosphate <-> beta-D-glucose 6-phosphate in the cytosol. phosphoglucomutase (EC 5.4.2.2), encoded by g.31510.CDS.2388 or g.31510.CDS.2388. MetaNetX MNXR6562.
- D-Glucose 1-phosphate <-> D-Glucose 6-phosphate in the cytosol. Phosphoglucomutase (EC 5.4.2.2, 5.4.2.5, 5.4.2.8), encoded by g.31510.CDS.4414 or g.31510.CDS.2388. KEGG R08639; MetaNetX MNXR102548.
- Water + Salicin 6-phosphate -> 2-(Hydroxymethyl)phenol + beta-D-glucose 6-phosphate in the cytosol. Salicin 6 phosphate glucohydrolase (EC 3.2.1.86), encoded by g.31510.CDS.4150 or (g.31510.CDS.3680 or g.31510.CDS.216 or g.31510.CDS.1596 or g.31510.CDS.3036) or (g.31510.CDS.216 or g.31510.CDS.3680 or g.31510.CDS.3036 or g.31510.CDS.1596). MetaNetX MNXR54928.
- Arbutin 6-phosphate + Water -> D-Glucose 6-phosphate + Hydroquinone in the cytosol. Arbutin 6-phosphate glucohydrolase (EC 3.2.1.86), encoded by g.31510.CDS.3680 or g.31510.CDS.216 or g.31510.CDS.1596 or g.31510.CDS.3036. MetaNetX MNXR80352.
- Arbutin 6-phosphate + Water -> beta-D-glucose 6-phosphate + Hydroquinone in the cytosol. Arbutin 6-phosphate glucohydrolase (EC 3.2.1.86), encoded by g.31510.CDS.4150 or (g.31510.CDS.216 or g.31510.CDS.3680 or g.31510.CDS.3036 or g.31510.CDS.1596) or (g.31510.CDS.216 or g.31510.CDS.3680 or g.31510.CDS.3036 or g.31510.CDS.1596). MetaNetX MNXR79708.
- Ethanol + Nicotinamide adenine dinucleotide <-> Acetaldehyde + proton + Nicotinamide adenine dinucleotide - reduced in the cytosol. alcohol dehydrogenase (ethanol) (EC 1.1.1.1, 1.1.1.71), encoded by (g.31510.CDS.1958 or g.31510.CDS.3466 or g.31510.CDS.1183 or g.31510.CDS.2007) or (g.31510.CDS.2007 or g.31510.CDS.1958 or g.31510.CDS.3466 or g.31510.CDS.1183). Rhea 25293; KEGG R00754; MetaNetX MNXR95725.
- Acetaldehyde + Water + Nicotinamide adenine dinucleotide -> Acetate + 2 proton + Nicotinamide adenine dinucleotide - reduced in the cytosol. Aldehyde Dehydrogenase (Acetaldehyde, NAD) (EC 1.2.1.3, 1.2.1.5), encoded by g.31510.CDS.3639. Rhea 25297; KEGG R00710; MetaNetX MNXR95749.
- Acetate + ATP + Coenzyme A -> Acetyl-CoA + AMP + Diphosphate in the cytosol. Acetyl Coenzyme A Synthetase (EC 6.2.1.1), encoded by g.31510.CDS.1609. Rhea 23179; KEGG R00235; MetaNetX MNXR95413.
- S-Acetyldihydrolipoamide + Coenzyme A <-> Acetyl-CoA + dihydrolipoamide in the cytosol. pyruvate dehydrogenase (dihydrolipoamide) reversible (EC 2.3.1.12), encoded by g.31510.CDS.339. MetaNetX MNXR55828.
- dihydrolipoamide + Nicotinamide adenine dinucleotide -> proton + lipoamide + Nicotinamide adenine dinucleotide - reduced in the cytosol. pyruvate dehydrogenase (dihydrolipoamide dehydrogenase) (EC 1.8.1.4), encoded by g.31510.CDS.814. MetaNetX MNXR55548.
- Acetaldehyde + Thiamine diphosphate <-> Hydroxy ethyl Thiamin diphosphate in the cytosol. Thiamin diphosphate carboxylase, encoded by g.31510.CDS.1292 or g.31510.CDS.1292. MetaNetX MNXR73687.
- 6-Phospho-beta-D-glucosyl-(1,4)-D-glucose + Water -> D-Glucose 6-phosphate + D-glucose in the cytosol. 6-phospho-beta-glucosidase (EC 3.2.1.86), encoded by (g.31510.CDS.3036 or g.31510.CDS.1596 or g.31510.CDS.216 or g.31510.CDS.3680) or (g.31510.CDS.1596 or g.31510.CDS.3036 or g.31510.CDS.3680 or g.31510.CDS.216). MetaNetX MNXR93692.
- beta D-glucose <-> D-glucose in the cytosol. aldose 1-epimerase (glucose), reversible (EC 5.1.3.3), encoded by g.31510.CDS.4447 or g.31510.CDS.4446. MetaNetX MNXR93728.
- ATP + D-glucose -> ADP + D-Glucose 6-phosphate + proton in the cytosol. Hexokinase (D-Glucose:ATP) (EC 2.7.1.1, 2.7.1.2), encoded by g.31510.CDS.1067. Rhea 17828; KEGG R00299; MetaNetX MNXR100612.
- D-Glycerate 2-phosphate <-> Water + Phosphoenolpyruvate in the cytosol. Enolase (EC 4.2.1.11), encoded by 1260282.3.4171_3.peg. Rhea 10167; KEGG R00658; MetaNetX MNXR97932.
- ADP + proton + Phosphoenolpyruvate -> ATP + Pyruvate in the cytosol. Pyruvate Kinase (EC 2.7.1.40), encoded by 1260282.3.1944_36.peg or 1260282.3.2656_36.peg. Rhea 18160; KEGG R00200; MetaNetX MNXR103371.
- L-lactate + Nicotinamide adenine dinucleotide <-> proton + Nicotinamide adenine dinucleotide - reduced + Pyruvate in the cytosol. L-Lactate Dehydrogenase (EC 1.1.1.27), encoded by g.31510.CDS.3315 or g.31510.CDS.3315. Rhea 23447; KEGG R00703; MetaNetX MNXR101040.
- ATP + Water + Pyruvate -> AMP + 2 proton + Phosphoenolpyruvate + hydrogenphosphate in the cytosol. phosphoenolpyruvate synthase (EC 2.7.9.2), encoded by g.31510.CDS.2539. MetaNetX MNXR4414.
- ATP + D-Fructose 1-phosphate -> ADP + D-Fructose 1,6-bisphosphate + proton in the cytosol. fructose-1-phosphate kinase (EC 2.7.1.56), encoded by (g.31510.CDS.932 and unknown gene) or g.31510.CDS.4224. MetaNetX MNXR2301.
- D-Glucose 1-phosphate + Water -> D-glucose + hydrogenphosphate in the cytosol. Glucose-1-phosphatase, irreversible, encoded by g.31510.CDS.3194.
- ATP + D-Glucose 1-phosphate + proton -> ADP alpha-D-glucoside(2-) + Diphosphate in the cytosol. glucose-1-phosphate adenylyltransferase (EC 2.7.7.27), encoded by g.31510.CDS.3043 and unknown gene. MetaNetX MNXR33815.
- ATP + beta D-glucose -> ADP + beta-D-glucose 6-phosphate + proton in the cytosol. ATPD-glucose 6-phosphotransferase (EC 2.7.1.1), encoded by g.31510.CDS.1067. MetaNetX MNXR5673.
- ATP + D-Tagatose 6-phosphate -> ADP + proton + D-Tagatose 1,6-biphosphate in the cytosol. Phosphofructokinase (EC 2.7.1.11), encoded by (g.31510.CDS.932 and unknown gene) or g.31510.CDS.4224. MetaNetX MNXR4173.
- D-Glyceraldehyde + Water + Nicotinamide adenine dinucleotide <-> D-glycerate + 2 proton + Nicotinamide adenine dinucleotide - reduced in the cytosol. D-Glyceraldehyde:NAD+ Oxidoreductase Ec:1.2.1.3, encoded by g.31510.CDS.3639. MetaNetX MNXR2740.

Subsystem: Glycolysis/gluconeogenesis